One subsystem of Lactobacillus similis DSM 23365 = JCM 2765 (Tjmoutinho/Lactobacillus), a genome-scale metabolic model of Secundilactobacillus similis DSM 23365 = JCM 2765: 3 reactions and 3 genes.
The model file names no subsystems; reactions are grouped by the subsystem or pathway that their identifiers have in BiGG, VMH, KEGG or MetaCyc, so a group may be only a fragment of its pathway.

- H2O + 2-Hydroxy-6-oxo-7-methylocta-2,4-dienoate ⇌ H+ + Oxopent-4-enoate + Isobutyrate in the cytosol. 2-Hydroxy-6-oxo-7-methylocta-2,4-dienoate acylhydrolase (EC 3.7.1.-), encoded by 1423804_._3_._peg_._1279.
- Acetate + H+ + Oxopent-4-enoate ⇌ H2O + 2-Hydroxy-6-oxo-hept-2,4-dienoate in the cytosol. 2-hydroxymuconic semi-aldehyde (m-xylene) (EC 3.7.1.-), encoded by 1423804_._3_._peg_._1279.
- NAD + CoA + Propanal ⇌ NADH + H+ + Propionyl-CoA in the cytosol. propanal:NAD+ oxidoreductase (CoA-acylating) (EC 1.2.1.-, 1.2.1.87), encoded by 1423804_._3_._peg_._1319 or 1423804_._3_._peg_._1320.

Genes: 1423804_._3_._peg_._1279, 1423804_._3_._peg_._1319, 1423804_._3_._peg_._1320

Subsystem: Xylene degradation